"Central carbon metabolism, Pentose phosphate pathway" in an organism or community that the file does not name
Subsystem of iPfu, Genome-scale metabolic model of Pyrococcus furiosus Strain DSM 3638 (zhanglab/GEM-iPfu), a genome-scale metabolic model of an organism or community that the file does not name. It holds 5 reactions and 3 genes.

1. D-ribose-5-phosphate aldose-ketose-isomerase (R01056), EC 5.3.1.6
   alpha-D-Ribose 5-phosphate (R5P) <-> D-Ribulose 5-phosphate (Ru5P)  (cytosol)
   Genes: PF1258

2. 3-Hexulose-6-phosphate synthase (HPS) (R05338), EC 4.1.2.43
   Formaldehyde (FA) + D-Ribulose 5-phosphate (Ru5P) <-> D-arabino-Hex-3-ulose 6-phosphate (A3H6P)  (cytosol)
   Genes: PF0220
   Evidence: PMID 16788179
   Note: "This enzyme has been identified in Thermococcus kodakarensis (Tko):Tko possesses a single open reading frame (TK0475) encoding an 3-hexulose-6-phosphate synthase (HPS-) and 6-phospho-3-hexuloisomerase (PHI-) fused protein. [pmid:16788179]"

3. D-arabino-hex-3-ulose-6-phosphate isomerase, 6-phospho-3-hexuloisomerase (PHI) (R09780_zws), EC 5.3.1.27
   D-arabino-Hex-3-ulose 6-phosphate (A3H6P) <-> D-Fructose 6-phosphate (F6P)  (cytosol)
   Genes: PF0220
   Evidence: PMID 16788179
   Note: "This enzyme has been identified in Thermococcus kodakarensis (Tko):Tko possesses a single open reading frame (TK0475) encoding an 3-hexulose-6-phosphate synthase (HPS-) and 6-phospho-3-hexuloisomerase (PHI-) fused protein. [pmid:16788179] beta-D-Fructose 6-phosphate (C05345) change to generic D-Fructose 6-phosphate (C00085), to keep consistent as other reactions in the GEM"

4. D-Glucose:NAD+ 1-oxoreductase (R01520_zws), EC 1.1.1.47
   NAD + D-Glucose -> NADH + Proton (H+) + D-Glucono-1,5-lactone  (cytosol)
   Genes: PF1853
   Note: "C00221 (beta-D-Glucose) change to C00031 (D-Glucose) to keep consistent as other reactions in the GEM"

5. D-Glucose:NADP+ 1-oxoreductase (R01521_zws), EC 1.1.1.47
   NADP + D-Glucose -> NADPH + Proton (H+) + D-Glucono-1,5-lactone  (cytosol)
   Genes: PF1853
   Note: "C00221 (beta-D-Glucose) change to C00031 (D-Glucose) to keep consistent as other reactions in the GEM"